A KEGG organism pathway
Organism: Temperatibacter marinus (Prokaryotes > Bacteria > Alphaproteobacteria > Temperatibacter)
The steps and any description are KEGG's general ones. This genome's genes are matched to them by orthology.

[Reaction sequence 1]
1) Acetyl-CoA + Oxaloacetate <=> Citrate. Citrate + CoA <=> Acetyl-CoA + H2O + Oxaloacetate (R00351, EC 2.3.3.1). Catalysed by citrate synthase: QGN29_12535.
2) Citrate => Isocitrate. Citrate <=> cis-Aconitate + H2O (R01325, EC 4.2.1.3). Catalysed by aconitate hydratase 2 / 2-methylisocitrate dehydratase: QGN29_04505. Then: Isocitrate <=> cis-Aconitate + H2O (R01900, EC 4.2.1.3). Catalysed by aconitate hydratase 2 / 2-methylisocitrate dehydratase: QGN29_04505. Alternatively: Citrate <=> Isocitrate (R01324, EC 4.2.1.3). Catalysed by aconitate hydratase 2 / 2-methylisocitrate dehydratase: QGN29_04505.
3) Isocitrate => 2-Oxoglutarate. Isocitrate + NADP+ <=> Oxalosuccinate + NADPH + H+ (R01899, EC 1.1.1.42). Catalysed by isocitrate dehydrogenase: QGN29_11395. Then: Oxalosuccinate <=> 2-Oxoglutarate + CO2 (R00268, EC 1.1.1.42). Catalysed by isocitrate dehydrogenase: QGN29_11395. Alternatively: Isocitrate + NADP+ <=> 2-Oxoglutarate + CO2 + NADPH + H+ (R00267, EC 1.1.1.42). Catalysed by isocitrate dehydrogenase: QGN29_11395.
4) 2-Oxoglutarate + Enzyme N6-(lipoyl)lysine => [Dihydrolipoyllysine-residue succinyltransferase] S-succinyldihydrolipoyllysine. 2-Oxoglutarate + Thiamin diphosphate <=> 3-Carboxy-1-hydroxypropyl-ThPP + CO2 (R00621, EC 1.2.4.2). Catalysed by 2-oxoglutarate dehydrogenase E1 component: QGN29_08725. Then: 3-Carboxy-1-hydroxypropyl-ThPP + Enzyme N6-(lipoyl)lysine <=> [Dihydrolipoyllysine-residue succinyltransferase] S-succinyldihydrolipoyllysine + Thiamin diphosphate (R03316, EC 1.2.4.2). Catalysed by 2-oxoglutarate dehydrogenase E1 component: QGN29_08725. Alternatively: 2-Oxoglutarate + Enzyme N6-(lipoyl)lysine <=> [Dihydrolipoyllysine-residue succinyltransferase] S-succinyldihydrolipoyllysine + CO2 (R01700, EC 1.2.4.2). Catalysed by 2-oxoglutarate dehydrogenase E1 component: QGN29_08725.
5) [Dihydrolipoyllysine-residue succinyltransferase] S-succinyldihydrolipoyllysine => Succinyl-CoA + Enzyme N6-(dihydrolipoyl)lysine. Succinyl-CoA + Enzyme N6-(dihydrolipoyl)lysine <=> CoA + [Dihydrolipoyllysine-residue succinyltransferase] S-succinyldihydrolipoyllysine (R02570, EC 2.3.1.61). Catalysed by 2-oxoglutarate dehydrogenase E2 component (dihydrolipoamide succinyltransferase): odhB (QGN29_08730).
6) Enzyme N6-(dihydrolipoyl)lysine => Enzyme N6-(lipoyl)lysine. Enzyme N6-(dihydrolipoyl)lysine + NAD+ <=> Enzyme N6-(lipoyl)lysine + NADH + H+ (R07618, EC 1.8.1.4). Catalysed by dihydrolipoyl dehydrogenase: lpdA (QGN29_08735), lpdA (QGN29_12310).
- Alternative to steps 4-5: 2-Oxoglutarate <=> Succinyl-CoA. 2 Reduced ferredoxin + Succinyl-CoA + CO2 + 2 H+ <=> 2 Oxidized ferredoxin + 2-Oxoglutarate + CoA (R01197, EC 1.2.7.11, 1.2.7.3). Catalysed by 2-oxoglutarate/2-oxoacid ferredoxin oxidoreductase subunit alpha: QGN29_01145, QGN29_09935; 2-oxoglutarate/2-oxoacid ferredoxin oxidoreductase subunit beta: QGN29_01140, QGN29_09940.
7) Succinyl-CoA <=> Succinate. ATP + Succinate + CoA <=> ADP + Orthophosphate + Succinyl-CoA (R00405, EC 6.2.1.5). Catalysed by succinyl-CoA synthetase alpha subunit: sucD (QGN29_08720); succinyl-CoA synthetase beta subunit: sucC (QGN29_08715).
8) Succinate <=> Fumarate. Quinone + Succinate <=> Hydroquinone + Fumarate (R02164, EC 1.3.5.1). Catalysed by succinate dehydrogenase flavoprotein subunit: QGN29_01130, sdhA (QGN29_08055); succinate dehydrogenase iron-sulfur subunit: QGN29_08060; succinate dehydrogenase cytochrome b subunit: sdhC (QGN29_08045); succinate dehydrogenase membrane anchor subunit: sdhD (QGN29_08050); succinate dehydrogenase iron-sulfur subunit: QGN29_01135.
9) Fumarate <=> (S)-Malate. (S)-Malate <=> Fumarate + H2O (R01082, EC 4.2.1.2). Catalysed by fumarate hydratase, class I: QGN29_00455.
10) (S)-Malate <=> Oxaloacetate. (S)-Malate + NAD+ <=> Oxaloacetate + NADH + H+ (R00342, EC 1.1.1.37). Catalysed by malate dehydrogenase: mdh (QGN29_08710).

[Reaction sequence 2]
1) Glycerone phosphate <=> D-Glyceraldehyde 3-phosphate. D-Glyceraldehyde 3-phosphate <=> Glycerone phosphate (R01015, EC 5.3.1.1). Catalysed by triosephosphate isomerase (TIM): tpiA (QGN29_12480).
2) D-Glyceraldehyde 3-phosphate <=> 3-Phospho-D-glyceroyl phosphate. D-Glyceraldehyde 3-phosphate + Orthophosphate + NAD+ <=> 3-Phospho-D-glyceroyl phosphate + NADH + H+ (R01061, EC 1.2.1.12). Catalysed by glyceraldehyde 3-phosphate dehydrogenase (phosphorylating): gap (QGN29_06440).
3) 3-Phospho-D-glyceroyl phosphate <=> 3-Phospho-D-glycerate. ATP + 3-Phospho-D-glycerate <=> ADP + 3-Phospho-D-glyceroyl phosphate (R01512, EC 2.7.2.3). Catalysed by phosphoglycerate kinase: QGN29_06430.
4) 3-Phospho-D-glycerate <=> 2-Phospho-D-glycerate. 2-Phospho-D-glycerate <=> 3-Phospho-D-glycerate (R01518, EC 5.4.2.12). Catalysed by 2,3-bisphosphoglycerate-independent phosphoglycerate mutase: gpmI (QGN29_07710).
5) 2-Phospho-D-glycerate <=> Phosphoenolpyruvate. 2-Phospho-D-glycerate <=> Phosphoenolpyruvate + H2O (R00658, EC 4.2.1.11). Catalysed by enolase 1/2/3: eno (QGN29_12460).
6) Phosphoenolpyruvate => Pyruvate. ATP + Pyruvate <=> ADP + Phosphoenolpyruvate (R00200, EC 2.7.1.40). Catalysed by pyruvate kinase: pyk (QGN29_09825).

[Reaction sequence 3]
1) D-Fructose 6-phosphate + D-Glyceraldehyde 3-phosphate <=> D-Erythrose 4-phosphate + D-Xylulose 5-phosphate (R01067, EC 2.2.1.1). Catalysed by transketolase: tkt (QGN29_06445).
2) D-Erythrose 4-phosphate + D-Fructose 6-phosphate <=> Sedoheptulose 7-phosphate + D-Glyceraldehyde 3-phosphate. Sedoheptulose 7-phosphate + D-Glyceraldehyde 3-phosphate <=> D-Erythrose 4-phosphate + D-Fructose 6-phosphate (R08575, EC 2.2.1.2). Catalysed by transaldolase: fsa (QGN29_06205).
3) Sedoheptulose 7-phosphate + D-Glyceraldehyde 3-phosphate <=> D-Ribose 5-phosphate + D-Xylulose 5-phosphate (R01641, EC 2.2.1.1). Catalysed by transketolase: tkt.
4) D-Xylulose 5-phosphate <=> D-Ribulose 5-phosphate. D-Ribulose 5-phosphate <=> D-Xylulose 5-phosphate (R01529, EC 5.1.3.1). Catalysed by ribulose-phosphate 3-epimerase: rpe (QGN29_06990).
5) D-Ribulose 5-phosphate <=> D-Ribose 5-phosphate. D-Ribose 5-phosphate <=> D-Ribulose 5-phosphate (R01056, EC 5.3.1.6). Catalysed by ribose 5-phosphate isomerase B: rpiB (QGN29_11760).

[Reaction sequence 4]
1) Acetyl-CoA + Oxaloacetate <=> Citrate. Reaction R00351 (QGN29_12535), as in step 1 of reaction sequence 1.
2) Citrate => cis-Aconitate. Reaction R01325 (QGN29_04505), as in step 2 of reaction sequence 1.
3) cis-Aconitate => Isocitrate. Reaction R01900 (QGN29_04505), as in step 2 of reaction sequence 1.
4) Isocitrate => Glyoxylate. Isocitrate <=> Succinate + Glyoxylate (R00479, EC 4.1.3.1). Catalysed by isocitrate/methylisocitrate lyase: QGN29_03475.
5) Acetyl-CoA + Glyoxylate <=> (S)-Malate. (S)-Malate + CoA <=> Acetyl-CoA + H2O + Glyoxylate (R00472, EC 2.3.3.9). Catalysed by malate synthase: aceB (QGN29_03470).
6) (S)-Malate <=> Oxaloacetate. Reaction R00342 (mdh), as in step 10 of reaction sequence 1.

[Reaction sequence 5]
1) beta-D-Glucose 6-phosphate => D-Glucono-1,5-lactone 6-phosphate. beta-D-Glucose 6-phosphate + NADP+ <=> D-Glucono-1,5-lactone 6-phosphate + NADPH + H+ (R02736, EC 1.1.1.363, 1.1.1.49). Catalysed by glucose-6-phosphate 1-dehydrogenase: zwf (QGN29_02125).
2) D-Glucono-1,5-lactone 6-phosphate => 6-Phospho-D-gluconate. D-Glucono-1,5-lactone 6-phosphate + H2O <=> 6-Phospho-D-gluconate (R02035, EC 3.1.1.31). Catalysed by 6-phosphogluconolactonase: pgl (QGN29_02130).
3) 6-Phospho-D-gluconate => 2-Dehydro-3-deoxy-6-phospho-D-gluconate. 6-Phospho-D-gluconate <=> 2-Dehydro-3-deoxy-6-phospho-D-gluconate + H2O (R02036, EC 4.2.1.12). Catalysed by phosphogluconate dehydratase: edd (QGN29_02135).
4) 2-Dehydro-3-deoxy-6-phospho-D-gluconate <=> D-Glyceraldehyde 3-phosphate + Pyruvate (R05605, EC 4.1.2.14). Catalysed by 2-dehydro-3-deoxyphosphogluconate aldolase / (4S)-4-hydroxy-2-oxoglutarate aldolase: eda (QGN29_02140), eda (QGN29_05715), QGN29_06760.

[Reaction sequence 6]
1) Glycine + Lipoylprotein <=> [Protein]-S8-aminomethyldihydrolipoyllysine + CO2 (R03425, EC 1.4.4.2). Catalysed by glycine cleavage system P protein (glycine dehydrogenase) subunit 1: gcvPA (QGN29_13425); glycine cleavage system P protein (glycine dehydrogenase) subunit 2: gcvPB (QGN29_13420).
2) [Protein]-S8-aminomethyldihydrolipoyllysine + Tetrahydrofolate <=> Dihydrolipoylprotein + 5,10-Methylenetetrahydrofolate + Ammonia (R04125, EC 2.1.2.10). Catalysed by glycine cleavage system T protein (aminomethyltransferase): gcvT (QGN29_13435).
3) Dihydrolipoylprotein => Lipoylprotein. Dihydrolipoylprotein + NAD+ <=> Lipoylprotein + NADH + H+ (R03815, EC 1.8.1.4). Catalysed by dihydrolipoyl dehydrogenase: lpdA.
4) From the substrate of step 2: Glycine + Tetrahydrofolate => Ammonia + 5,10-Methylenetetrahydrofolate. Glycine + Tetrahydrofolate + NAD+ <=> 5,10-Methylenetetrahydrofolate + Ammonia + CO2 + NADH + H+ (R01221, EC 1.4.1.27). Catalysed by glycine cleavage system P protein (glycine dehydrogenase) subunit 1: gcvPA; glycine cleavage system P protein (glycine dehydrogenase) subunit 2: gcvPB; dihydrolipoyl dehydrogenase: lpdA; glycine cleavage system T protein (aminomethyltransferase): gcvT; glycine cleavage system H protein: gcvH (QGN29_13430).

[Reaction sequence 7]
1) 3-Phospho-D-glycerate => 3-Phosphonooxypyruvate. 3-Phospho-D-glycerate + NAD+ <=> 3-Phosphonooxypyruvate + NADH + H+ (R01513, EC 1.1.1.95). Catalysed by D-3-phosphoglycerate dehydrogenase / 2-oxoglutarate reductase: serA (QGN29_01930).
2) 3-Phosphonooxypyruvate => O-Phospho-L-serine. O-Phospho-L-serine + 2-Oxoglutarate <=> 3-Phosphonooxypyruvate + L-Glutamate (R04173, EC 2.6.1.52). Catalysed by phosphoserine aminotransferase: QGN29_01935.
3) O-Phospho-L-serine => L-Serine. O-Phospho-L-serine + H2O <=> L-Serine + Orthophosphate (R00582, EC 3.1.3.3). Catalysed by phosphoserine phosphatase: serB (QGN29_11000).

[Reaction sequence 8]
1) Propanoyl-CoA => (S)-Methylmalonyl-CoA. ATP + Propanoyl-CoA + HCO3- <=> ADP + Orthophosphate + (S)-Methylmalonyl-CoA (R01859, EC 6.4.1.3). Catalysed by propionyl-CoA carboxylase alpha subunit: QGN29_08410; propionyl-CoA carboxylase beta subunit: QGN29_08400.
2) (S)-Methylmalonyl-CoA => (R)-Methylmalonyl-CoA. (R)-Methylmalonyl-CoA <=> (S)-Methylmalonyl-CoA (R02765, EC 5.1.99.1). Catalysed by methylmalonyl-CoA/ethylmalonyl-CoA epimerase: QGN29_04075, mce (QGN29_12645).
3) (R)-Methylmalonyl-CoA <=> Succinyl-CoA (R00833, EC 5.4.99.2). Catalysed by methylmalonyl-CoA mutase: QGN29_11255, scpA (QGN29_11260).

[Reaction sequence 9]
1) L-Serine => O-Acetyl-L-serine. L-Serine + Acetyl-CoA <=> O-Acetyl-L-serine + CoA (R00586, EC 2.3.1.30). Catalysed by serine O-acetyltransferase: cysE (QGN29_00575).
2) O-Acetyl-L-serine + Hydrogen sulfide => L-Cysteine. O-Acetyl-L-serine + Hydrogen sulfide <=> L-Cysteine + Acetate (R00897, EC 2.5.1.47). Catalysed by cysteine synthase: cysK (QGN29_05035), QGN29_13990.

[Reaction sequence 10]
1) (S)-Malate <=> Pyruvate + CO2. (S)-Malate + NADP+ <=> Pyruvate + CO2 + NADPH + H+ (R00216, EC 1.1.1.40). Catalysed by malate dehydrogenase (oxaloacetate-decarboxylating)(NADP+): QGN29_05040.
2) Pyruvate => Phosphoenolpyruvate. ATP + Pyruvate + Orthophosphate <=> AMP + Phosphoenolpyruvate + Diphosphate (R00206, EC 2.7.9.1). Catalysed by pyruvate, orthophosphate dikinase: ppdK (QGN29_07520).

[Reaction sequence 11 (genes listed for only part of it)]
1) CO2 + D-Ribulose 1,5-bisphosphate => 3-Phospho-D-glycerate. Reaction R00024. No gene is listed for this step.
2) 3-Phospho-D-glycerate <=> 3-Phospho-D-glyceroyl phosphate. Reaction R01512 (QGN29_06430), as in step 3 of reaction sequence 2.
3) 3-Phospho-D-glyceroyl phosphate <=> D-Glyceraldehyde 3-phosphate. Reaction R01061 (gap), as in step 2 of reaction sequence 2.
4) D-Glyceraldehyde 3-phosphate <=> Glycerone phosphate. Reaction R01015 (tpiA), as in step 1 of reaction sequence 2.
5) D-Glyceraldehyde 3-phosphate + Glycerone phosphate <=> D-Fructose 1,6-bisphosphate. D-Fructose 1,6-bisphosphate <=> Glycerone phosphate + D-Glyceraldehyde 3-phosphate (R01068, EC 4.1.2.13). Catalysed by fructose-bisphosphate aldolase, class II: fbaA (QGN29_08645).
6) D-Fructose 1,6-bisphosphate => D-Fructose 6-phosphate. D-Fructose 1,6-bisphosphate + H2O <=> D-Fructose 6-phosphate + Orthophosphate (R00762, EC 3.1.3.11). Catalysed by fructose-1,6-bisphosphatase II / sedoheptulose-1,7-bisphosphatase: glpX (QGN29_10245).
7) D-Fructose 6-phosphate + D-Glyceraldehyde 3-phosphate <=> D-Erythrose 4-phosphate + D-Xylulose 5-phosphate. Reaction R01067 (tkt), as in step 1 of reaction sequence 3.
8) D-Erythrose 4-phosphate + Glycerone phosphate => Sedoheptulose 1,7-bisphosphate. Sedoheptulose 1,7-bisphosphate <=> Glycerone phosphate + D-Erythrose 4-phosphate (R01829, EC 4.1.2.13). Catalysed by fructose-bisphosphate aldolase, class II: fbaA.
9) From the product of step 7: D-Erythrose 4-phosphate + D-Fructose 6-phosphate <=> Sedoheptulose 7-phosphate + D-Glyceraldehyde 3-phosphate. Reaction R08575 (fsa), as in step 2 of reaction sequence 3.
10) From the product of step 8: Sedoheptulose 1,7-bisphosphate => Sedoheptulose 7-phosphate. Sedoheptulose 1,7-bisphosphate + H2O <=> Sedoheptulose 7-phosphate + Orthophosphate (R01845, EC 3.1.3.11, 3.1.3.37). Catalysed by fructose-1,6-bisphosphatase II / sedoheptulose-1,7-bisphosphatase: glpX.
11) Sedoheptulose 7-phosphate + D-Glyceraldehyde 3-phosphate <=> D-Ribose 5-phosphate + D-Xylulose 5-phosphate. Reaction R01641 (tkt), as in step 3 of reaction sequence 3.
12) D-Ribose 5-phosphate <=> D-Ribulose 5-phosphate. Reaction R01056 (rpiB), as in step 5 of reaction sequence 3.
13) From the product of step 11: D-Xylulose 5-phosphate <=> D-Ribulose 5-phosphate. Reaction R01529 (rpe), as in step 4 of reaction sequence 3.
14) D-Ribulose 5-phosphate => D-Ribulose 1,5-bisphosphate. Reaction R01523. No gene is listed for this step.

[Reaction sequence 12 (genes listed for only part of it)]
1) beta-D-Glucose 6-phosphate => D-Glucono-1,5-lactone 6-phosphate. Reaction R02736 (zwf), as in step 1 of reaction sequence 5. Alternatively: beta-D-Glucose 6-phosphate + NAD+ <=> D-Glucono-1,5-lactone 6-phosphate + NADH + H+ (R10907, EC 1.1.1.363). Catalysed by glucose-6-phosphate 1-dehydrogenase: zwf.
2) D-Glucono-1,5-lactone 6-phosphate => 6-Phospho-D-gluconate. Reaction R02035 (pgl), as in step 2 of reaction sequence 5.
3) 6-Phospho-D-gluconate => D-Ribulose 5-phosphate. Reaction R01528 or R10221. No gene is listed for this step.
4) D-Ribulose 5-phosphate <=> D-Xylulose 5-phosphate. Reaction R01529 (rpe), as in step 4 of reaction sequence 3.
5) From the product of step 3: D-Ribulose 5-phosphate <=> D-Ribose 5-phosphate. Reaction R01056 (rpiB), as in step 5 of reaction sequence 3.
6) D-Ribose 5-phosphate + D-Xylulose 5-phosphate <=> Sedoheptulose 7-phosphate + D-Glyceraldehyde 3-phosphate. Reaction R01641 (tkt), as in step 3 of reaction sequence 3.
7) Sedoheptulose 7-phosphate + D-Glyceraldehyde 3-phosphate <=> D-Erythrose 4-phosphate + D-Fructose 6-phosphate. Reaction R08575 (fsa), as in step 2 of reaction sequence 3.
8) D-Erythrose 4-phosphate + D-Xylulose 5-phosphate <=> D-Fructose 6-phosphate + D-Glyceraldehyde 3-phosphate. Reaction R01067 (tkt), as in step 1 of reaction sequence 3.
9) D-Fructose 6-phosphate <=> alpha-D-Glucose 6-phosphate. alpha-D-Glucose 6-phosphate <=> D-Fructose 6-phosphate (R13199, EC 5.3.1.9). Catalysed by glucose-6-phosphate isomerase: QGN29_02145.
10) alpha-D-Glucose 6-phosphate <=> beta-D-Glucose 6-phosphate (R02739, EC 5.3.1.9). Catalysed by glucose-6-phosphate isomerase: QGN29_02145.

[Reaction sequence 13 (genes listed for only part of it)]
1) Glycine => L-Serine. 5,10-Methylenetetrahydrofolate + Glycine + H2O <=> Tetrahydrofolate + L-Serine (R00945, EC 2.1.2.1). Catalysed by glycine hydroxymethyltransferase: glyA (QGN29_11765).
2) L-Serine => Hydroxypyruvate. L-Serine + Glyoxylate <=> Hydroxypyruvate + Glycine (R00588, EC 2.6.1.45). Catalysed by alanine-glyoxylate transaminase / serine-glyoxylate transaminase / serine-pyruvate transaminase: QGN29_07625.
3) Hydroxypyruvate => D-Glycerate. Reaction R01388. No gene is listed for this step.
4) D-Glycerate => 2-Phospho-D-glycerate. D-Glycerate + ATP <=> 2-Phospho-D-glycerate + ADP (R08572, EC 2.7.1.165). Catalysed by glycerate 2-kinase: QGN29_14195.
5) 2-Phospho-D-glycerate <=> Phosphoenolpyruvate. Reaction R00658 (eno), as in step 5 of reaction sequence 2.
6) Phosphoenolpyruvate => Oxaloacetate. Reaction R00345. No gene is listed for this step.
7) Oxaloacetate <=> (S)-Malate. Reaction R00342 (mdh), as in step 10 of reaction sequence 1.
8) (S)-Malate => L-Malyl-CoA. Reaction R01256. No gene is listed for this step.
9) L-Malyl-CoA <=> Glyoxylate. Reaction R00473. No gene is listed for this step.
10) Glyoxylate => Glycine. Reaction R00588 (QGN29_07625), as in step 2 of reaction sequence 13.

[Further reactions]
- Acetyl-CoA => Malonyl-CoA. ATP + Acetyl-CoA + HCO3- <=> ADP + Orthophosphate + Malonyl-CoA (R00742, EC 6.4.1.2). Catalysed by acetyl-CoA carboxylase, biotin carboxylase subunit: accC (QGN29_12100); acetyl-CoA carboxylase carboxyl transferase subunit alpha: QGN29_06160; acetyl-CoA carboxylase carboxyl transferase subunit beta: accD (QGN29_06070); acetyl-CoA carboxylase biotin carboxyl carrier protein: accB (QGN29_12095).
- 3-Hydroxypropionyl-CoA => Propenoyl-CoA. 3-Hydroxypropionyl-CoA <=> Propenoyl-CoA + H2O (R03045, EC 4.2.1.17). Catalysed by 3-hydroxyacyl-CoA dehydrogenase / enoyl-CoA hydratase / 3-hydroxybutyryl-CoA epimerase: QGN29_06100.
- Crotonoyl-CoA <=> (S)-3-Hydroxybutanoyl-CoA. (S)-3-Hydroxybutanoyl-CoA <=> Crotonoyl-CoA + H2O (R03026, EC 4.2.1.17). Catalysed by 3-hydroxyacyl-CoA dehydrogenase / enoyl-CoA hydratase / 3-hydroxybutyryl-CoA epimerase: QGN29_06100; enoyl-CoA hydratase / 3-hydroxyacyl-CoA dehydrogenase: QGN29_01360.
- (S)-3-Hydroxybutanoyl-CoA <=> Acetoacetyl-CoA. (S)-3-Hydroxybutanoyl-CoA + NAD+ <=> Acetoacetyl-CoA + NADH + H+ (R01975, EC 1.1.1.35). Catalysed by 3-hydroxyacyl-CoA dehydrogenase / enoyl-CoA hydratase / 3-hydroxybutyryl-CoA epimerase: QGN29_06100; 3-hydroxyacyl-CoA dehydrogenase: QGN29_08180; enoyl-CoA hydratase / 3-hydroxyacyl-CoA dehydrogenase: QGN29_01360.
- Acetoacetyl-CoA <=> Acetyl-CoA. 2 Acetyl-CoA <=> CoA + Acetoacetyl-CoA (R00238, EC 2.3.1.16, 2.3.1.9). Catalysed by acetyl-CoA C-acetyltransferase: QGN29_06105, QGN29_09125, QGN29_12185.
- Acetyl-CoA <=> Pyruvate. 2 Reduced ferredoxin + Acetyl-CoA + CO2 + 2 H+ <=> 2 Oxidized ferredoxin + Pyruvate + CoA (R01196, EC 1.2.7.11). Catalysed by 2-oxoglutarate/2-oxoacid ferredoxin oxidoreductase subunit alpha: QGN29_01145, QGN29_09935; 2-oxoglutarate/2-oxoacid ferredoxin oxidoreductase subunit beta: QGN29_01140, QGN29_09940.
- Acetoacetyl-CoA <=> (R)-3-Hydroxybutanoyl-CoA. (R)-3-Hydroxybutanoyl-CoA + NADP+ <=> Acetoacetyl-CoA + NADPH + H+ (R01977, EC 1.1.1.36). Catalysed by acetoacetyl-CoA reductase: phbB (QGN29_01970).
- (2S)-Ethylmalonyl-CoA <=> (2R)-Ethylmalonyl-CoA (R09979, EC 5.1.99.1). Catalysed by methylmalonyl-CoA/ethylmalonyl-CoA epimerase: QGN29_04075, mce.
- alpha-D-Glucose => alpha-D-Glucose 6-phosphate. ATP + alpha-D-Glucose <=> ADP + alpha-D-Glucose 6-phosphate (R01786, EC 2.7.1.2). Catalysed by glucokinase: glk (QGN29_01835), glk (QGN29_06810).
- Glyoxylate + L-Glutamate => 2-Oxoglutarate + Glycine. Glycine + 2-Oxoglutarate <=> Glyoxylate + L-Glutamate (R00372, EC 2.6.1.44). Catalysed by alanine-glyoxylate transaminase / serine-glyoxylate transaminase / serine-pyruvate transaminase: QGN29_07625.
- Glyoxylate => Glycine. L-Alanine + Glyoxylate <=> Pyruvate + Glycine (R00369, EC 2.6.1.44). Catalysed by alanine-glyoxylate transaminase / serine-glyoxylate transaminase / serine-pyruvate transaminase: QGN29_07625.
- Acetate => Acetyl-CoA. ATP + Acetate + CoA <=> AMP + Diphosphate + Acetyl-CoA (R00235, EC 6.2.1.1). Catalysed by acetyl-CoA synthetase: acs (QGN29_06765), acs (QGN29_09670).
- 10-Formyltetrahydrofolate => 5,10-Methenyltetrahydrofolate. 5,10-Methenyltetrahydrofolate + H2O <=> 10-Formyltetrahydrofolate + H+ (R01655, EC 3.5.4.9). Catalysed by methylenetetrahydrofolate dehydrogenase (NADP+) / methenyltetrahydrofolate cyclohydrolase: folD (QGN29_02500).
- 5,10-Methenyltetrahydrofolate => 5,10-Methylenetetrahydrofolate. 5,10-Methylenetetrahydrofolate + NADP+ <=> 5,10-Methenyltetrahydrofolate + NADPH (R01220, EC 1.5.1.5). Catalysed by methylenetetrahydrofolate dehydrogenase (NADP+) / methenyltetrahydrofolate cyclohydrolase: folD.
- 5,10-Methylenetetrahydrofolate => 5-Methyltetrahydrofolate. 5-Methyltetrahydrofolate + NAD+ <=> 5,10-Methylenetetrahydrofolate + NADH + H+ (R07168, EC 1.5.1.54). Catalysed by methylenetetrahydrofolate reductase (NADH): metF (QGN29_10975).
- Propanoyl-CoA => Propenoyl-CoA. Electron-transferring flavoprotein + Propanoyl-CoA <=> Reduced electron-transferring flavoprotein + Propenoyl-CoA (R04432, EC 1.3.8.1). Catalysed by butyryl-CoA dehydrogenase: QGN29_12190.
- 3-Oxopropanoate => Acetyl-CoA. 3-Oxopropanoate + CoA + NAD+ <=> Acetyl-CoA + CO2 + NADH + H+ (R00705, EC 1.2.1.18, 1.2.1.27). Catalysed by malonate-semialdehyde dehydrogenase (acetylating) / methylmalonate-semialdehyde dehydrogenase: QGN29_08000.
- 3-Oxopropanoate => Acetyl-CoA. 3-Oxopropanoate + CoA + NADP+ <=> Acetyl-CoA + CO2 + NADPH + H+ (R00706, EC 1.2.1.18). Catalysed by malonate-semialdehyde dehydrogenase (acetylating) / methylmalonate-semialdehyde dehydrogenase: QGN29_08000.
- 2-Dehydro-3-deoxy-D-gluconate => 2-Dehydro-3-deoxy-6-phospho-D-gluconate. ATP + 2-Dehydro-3-deoxy-D-gluconate <=> ADP + 2-Dehydro-3-deoxy-6-phospho-D-gluconate (R01541, EC 2.7.1.45). Catalysed by 2-dehydro-3-deoxygluconokinase: QGN29_05720.
- Oxaloacetate => Phosphoenolpyruvate. ATP + Oxaloacetate <=> ADP + Phosphoenolpyruvate + CO2 (R00341, EC 4.1.1.49). Catalysed by phosphoenolpyruvate carboxykinase (ATP): QGN29_05980.
- D-Ribose 5-phosphate <=> 5-Phospho-alpha-D-ribose 1-diphosphate. ATP + D-Ribose 5-phosphate <=> AMP + 5-Phospho-alpha-D-ribose 1-diphosphate (R01049, EC 2.7.6.1). Catalysed by ribose-phosphate pyrophosphokinase: QGN29_08845.
- (Z)-But-2-ene-1,2,3-tricarboxylate <=> (2S,3R)-3-Hydroxybutane-1,2,3-tricarboxylate. (2S,3R)-3-Hydroxybutane-1,2,3-tricarboxylate <=> (Z)-But-2-ene-1,2,3-tricarboxylate + H2O (R04425, EC 4.2.1.99). Catalysed by aconitate hydratase 2 / 2-methylisocitrate dehydratase: QGN29_04505.
- Pyruvate => Acetyl-CoA. Pyruvate + CoA + NAD+ <=> Acetyl-CoA + CO2 + NADH + H+ (R00209, EC 1.2.1.104). Catalysed by pyruvate dehydrogenase E1 component subunit alpha: pdhA (QGN29_12330); pyruvate dehydrogenase E1 component subunit beta: QGN29_12325; dihydrolipoyl dehydrogenase: lpdA; pyruvate dehydrogenase E2 component (dihydrolipoyllysine-residue acetyltransferase): QGN29_12320.
- Butanoyl-CoA => Crotonoyl-CoA. Butanoyl-CoA + FAD <=> FADH2 + Crotonoyl-CoA (R01175, EC 1.3.8.1). Catalysed by butyryl-CoA dehydrogenase: QGN29_12190.
- (S)-3-Hydroxybutanoyl-CoA <=> Acetoacetyl-CoA. (S)-3-Hydroxybutanoyl-CoA + NADP+ <=> Acetoacetyl-CoA + NADPH + H+ (R01976, EC 1.1.1.157). Catalysed by 3-hydroxybutyryl-CoA dehydrogenase: QGN29_06365.
- 2-Oxoglutarate => Succinyl-CoA. 2-Oxoglutarate + CoA + NAD+ <=> Succinyl-CoA + CO2 + NADH + H+ (R08549, EC 1.2.1.105). Catalysed by 2-oxoglutarate dehydrogenase E1 component: QGN29_08725; dihydrolipoyl dehydrogenase: lpdA; 2-oxoglutarate dehydrogenase E2 component (dihydrolipoamide succinyltransferase): odhB.
- alpha-D-Glucose 6-phosphate <=> beta-D-Fructose 6-phosphate (R02740, EC 5.3.1.9). Catalysed by glucose-6-phosphate isomerase: QGN29_02145.
- L-Serine => Ammonia + Pyruvate. L-Serine <=> Pyruvate + Ammonia (R00220, EC 4.3.1.17, 4.3.1.19). Catalysed by L-serine dehydratase: QGN29_02915; threonine dehydratase: QGN29_12885, QGN29_13355.
- D-Gluconic acid => 6-Phospho-D-gluconate. ATP + D-Gluconic acid <=> ADP + 6-Phospho-D-gluconate (R01737, EC 2.7.1.12). Catalysed by gluconokinase: QGN29_14250.
- Formaldehyde => Formate. S-Formylglutathione + H2O <=> Formate + Glutathione (R00527, EC 3.1.2.12). Catalysed by S-formylglutathione hydrolase: fghA (QGN29_06310).
- Formaldehyde => Formate. S-(Hydroxymethyl)glutathione + NAD+ <=> S-Formylglutathione + NADH + H+ (R06983, EC 1.1.1.284). Catalysed by S-(hydroxymethyl)glutathione dehydrogenase / alcohol dehydrogenase: QGN29_06315.
- D-Glucono-1,5-lactone => D-Gluconic acid. D-Glucono-1,5-lactone + H2O <=> D-Gluconic acid (R01519, EC 3.1.1.17). Catalysed by gluconolactonase: QGN29_14245.

The pathway described above: Carbon metabolism - Temperatibacter marinus
KEGG pathway tmk01200
Class: Pathway map

Carbon metabolism is the most basic aspect of life. This map presents an overall view of central carbon metabolism, where the number of carbons is shown for each compound denoted by a circle, excluding a cofactor (CoA, CoM, THF, or THMPT) that is replaced by an asterisk. The map contains carbon utilization pathways of glycolysis (map00010), pentose phosphate pathway (map00030), and citrate cycle (map00020), and six known carbon fixation pathways (map00710 and map00720) as well as some pathways of methane metabolism (map00680). The six carbon fixation pathways are: (1) reductive pentose phosphate cycle (Calvin cycle) in plants and cyanobacteria that perform oxygenic photosynthesis, (2) reductive citrate cycle in photosynthetic green sulfur bacteria and some chemolithoautotrophs, (3) 3-hydroxypropionate bi-cycle in photosynthetic green nonsulfur bacteria, two variants of 4-hydroxybutyrate pathways in Crenarchaeota called (4) hydroxypropionate-hydroxybutyrate cycle and (5) dicarboxylate-hydroxybutyrate cycle, and (6) reductive acetyl-CoA pathway in methanogenic bacteria.

[Modules complete in this genome]
- Serine biosynthesis, glycerate-3P => serine (M00020)
- Cysteine biosynthesis, serine => cysteine (M00021)
- Citrate cycle, first carbon oxidation, oxaloacetate => 2-oxoglutarate (M00010)
- Citrate cycle, second carbon oxidation, 2-oxoglutarate => oxaloacetate (M00011)
- Glyoxylate cycle (M00012)
- Glycolysis, core module involving three-carbon compounds (M00002)
- PRPP biosynthesis, ribose-5P => PRPP (M00005)
- Pentose phosphate pathway, non-oxidative phase, fructose-6P => ribose-5P (M00007)
- Entner-Doudoroff pathway, glucose-6P => glyceraldehyde-3P + pyruvate (M00008)
- Citrate cycle (TCA cycle, Krebs cycle) (M00009)
- Propanoyl-CoA metabolism, propanoyl-CoA => succinyl-CoA (M00741)
- Glycine cleavage system (M00621)
- Pyruvate oxidation, pyruvate => acetyl-CoA (M00307)
- CAM (Crassulacean acid metabolism), light (M00169)
